# Tyrosine metabolism - Burkholderia humptydooensis 2002721687
KEGG pathway bul00350
Organism: Burkholderia humptydooensis 2002721687 (Prokaryotes > Bacteria > Betaproteobacteria > Burkholderia)
Genes are placed on KEGG's reference pathway by orthology. The organism may not use every step.
Class: Metabolism > Amino acid metabolism

[Tyrosine degradation, tyrosine => homogentisate (module M00044, complete in this genome)]
Step 1: L-Tyrosine <=> 3-(4-Hydroxyphenyl)pyruvate. L-Tyrosine + 2-Oxoglutarate <=> 3-(4-Hydroxyphenyl)pyruvate + L-Glutamate (R00734, EC 2.6.1.57, 2.6.1.9). Catalysed by histidinol-phosphate aminotransferase: hisC (BW21_3379), hisC (BW21_509), hisC (BW21_6324); aromatic-amino-acid transaminase: BW21_3900, BW21_5306.
Step 2: 3-(4-Hydroxyphenyl)pyruvate => Homogentisate. 3-(4-Hydroxyphenyl)pyruvate + Oxygen <=> Homogentisate + CO2 (R02521, EC 1.13.11.27). Catalysed by 4-hydroxyphenylpyruvate dioxygenase: hppD (BW21_393), BW21_5676.
Step 3: Homogentisate => 4-Maleylacetoacetate. Homogentisate + Oxygen <=> 4-Maleylacetoacetate (R02519, EC 1.13.11.5). Catalysed by homogentisate 1,2-dioxygenase: hmgA (BW21_960).
Step 4: 4-Maleylacetoacetate <=> 4-Fumarylacetoacetate (R03181, EC 5.2.1.2). Catalysed by maleylacetoacetate isomerase: maiA (BW21_3384).
Step 5: 4-Fumarylacetoacetate => Acetoacetate + Fumarate. Acetoacetate + Fumarate <=> 4-Fumarylacetoacetate + H2O (R01364, EC 3.7.1.2). Catalysed by fumarylacetoacetase: fahA (BW21_961); fumarylacetoacetate (FAA) hydrolase: BW21_3494.

[Homoprotocatechuate degradation, homoprotocatechuate => 2-oxohept-3-enedioate (module M00533, complete in this genome)]
Step 1: 3,4-Dihydroxyphenylacetate <=> 2-Hydroxy-5-carboxymethylmuconate semialdehyde. 3,4-Dihydroxyphenylacetate + Oxygen <=> 2-Hydroxy-5-carboxymethylmuconate semialdehyde (R03303, EC 1.13.11.15). Catalysed by 3,4-dihydroxyphenylacetate 2,3-dioxygenase: hpaD (BW21_5185).
Step 2: 2-Hydroxy-5-carboxymethylmuconate semialdehyde <=> 5-Carboxymethyl-2-hydroxymuconate. 2-Hydroxy-5-carboxymethylmuconate semialdehyde + NAD+ + H2O <=> 5-Carboxymethyl-2-hydroxymuconate + NADH + H+ (R04418, EC 1.2.1.60). Catalysed by 5-carboxymethyl-2-hydroxymuconic-semialdehyde dehydrogenase: hpaE (BW21_5184).
Step 3: 5-Carboxymethyl-2-hydroxymuconate <=> 5-Carboxy-2-oxohept-3-enedioate (R04379, EC 5.3.3.10). Catalysed by 5-carboxymethyl-2-hydroxymuconate isomerase: BW21_5186.
Step 4: 5-Carboxy-2-oxohept-3-enedioate => 2-Hydroxyhepta-2,4-dienedioate. 5-Carboxy-2-oxohept-3-enedioate <=> 2-Hydroxyhepta-2,4-dienedioate + CO2 (R04380, EC 4.1.1.68). Catalysed by 5-oxopent-3-ene-1,2,5-tricarboxylate decarboxylase / 2-hydroxyhepta-2,4-diene-1,7-dioate isomerase: hpaG (BW21_5182), hpaG (BW21_5183).
Step 5: 2-Hydroxyhepta-2,4-dienedioate <=> 2-Oxohept-3-enedioate. 2-Oxohept-3-enedioate <=> 2-Hydroxyhepta-2,4-dienedioate (R04134, EC 5.3.3.-). Catalysed by 5-oxopent-3-ene-1,2,5-tricarboxylate decarboxylase / 2-hydroxyhepta-2,4-diene-1,7-dioate isomerase: hpaG.

[Further reactions]
- L-Tyrosine => 3,4-Dihydroxy-L-phenylalanine. L-Tyrosine + Oxygen <=> 3,4-Dihydroxy-L-phenylalanine + H2O (R00731, EC 1.14.18.1). Catalysed by tyrosinase: BW21_5830.
- 3,4-Dihydroxyphenylacetaldehyde => 3,4-Dihydroxyphenylacetate. 3,4-Dihydroxyphenylacetaldehyde + NAD+ + H2O <=> 3,4-Dihydroxyphenylacetate + NADH + H+ (R03300, EC 1.2.1.39). Catalysed by phenylacetaldehyde dehydrogenase: BW21_148, BW21_5374.
- 5,6-Dihydroxyindole => Indole-5,6-quinone. 2 5,6-Dihydroxyindole + Oxygen <=> 2 Indole-5,6-quinone + 2 H2O (R04884, EC 1.14.18.1). Catalysed by tyrosinase: BW21_5830.
- 4-Hydroxyphenylacetaldehyde <=> 4-Hydroxyphenylacetate. 4-Hydroxyphenylacetaldehyde + NAD+ + H2O <=> 4-Hydroxyphenylacetate + NADH + H+ (R02695, EC 1.2.1.39). Catalysed by phenylacetaldehyde dehydrogenase: BW21_148, BW21_5374.
- 3-Fumarylpyruvate => Pyruvate + Fumarate. 3-Fumarylpyruvate + H2O <=> Fumarate + Pyruvate (R01085, EC 3.7.1.20). Catalysed by fumarylpyruvate hydrolase: BW21_5514.
- L-Tyrosine => Dopaquinone. 3,4-Dihydroxy-L-phenylalanine + L-Tyrosine + Oxygen <=> Dopaquinone + 3,4-Dihydroxy-L-phenylalanine + H2O (R02078, EC 1.14.18.1). Catalysed by tyrosinase: BW21_5830.
- L-Tyrosine <=> 3-(4-Hydroxyphenyl)pyruvate. L-Tyrosine + H2O + NAD+ <=> 3-(4-Hydroxyphenyl)pyruvate + Ammonia + NADH + H+ (R09830, EC 1.4.1.20). Catalysed by phenylalanine dehydrogenase: BW21_4864.
- 2-Hydroxyhepta-2,4-dienedioate => 2,4-Dihydroxyhept-2-enedioate. 2-Hydroxyhepta-2,4-dienedioate + H2O <=> 2,4-Dihydroxyhept-2-enedioate (R06897, EC 4.2.1.-). Catalysed by 2-oxo-hept-3-ene-1,7-dioate hydratase: hpaH (BW21_5187).
- 2,4-Dihydroxyhept-2-enedioate => Succinate semialdehyde. Succinate semialdehyde + Pyruvate <=> 2,4-Dihydroxyhept-2-enedioate (R01647, EC 4.1.2.52). Catalysed by 4-hydroxy-2-oxoheptanedioate aldolase: hpaI (BW21_5188).
- Succinate semialdehyde => Succinate. Succinate semialdehyde + NAD+ + H2O <=> Succinate + NADH + H+ (R00713, EC 1.2.1.16). Catalysed by succinate-semialdehyde dehydrogenase / glutarate-semialdehyde dehydrogenase: gabD (BW21_3971).
- Succinate semialdehyde => Succinate. Succinate semialdehyde + NADP+ + H2O <=> Succinate + NADPH + H+ (R00714, EC 1.2.1.16, 1.2.1.79). Catalysed by succinate-semialdehyde dehydrogenase / glutarate-semialdehyde dehydrogenase: gabD.
- 2-Oxohept-3-enedioate => 2,4-Dihydroxyhept-2-enedioate. 2-Oxohept-3-enedioate + H2O <=> 2,4-Dihydroxyhept-2-enedioate (R04132, EC 4.2.1.-). Catalysed by 2-oxo-hept-3-ene-1,7-dioate hydratase: hpaH.
- 3,4-Dihydroxyphenylethyleneglycol <=> 3,4-Dihydroxymandelaldehyde. 3,4-Dihydroxyphenylethyleneglycol + NAD+ <=> 3,4-Dihydroxymandelaldehyde + NADH + H+ (R04880, EC 1.1.1.1). Catalysed by S-(hydroxymethyl)glutathione dehydrogenase / alcohol dehydrogenase: BW21_3143; alcohol dehydrogenase, propanol-preferring: adhA (BW21_4586), BW21_4608.

[Modules complete in this genome]
- Tyrosine degradation, tyrosine => homogentisate (M00044)
- Homoprotocatechuate degradation, homoprotocatechuate => 2-oxohept-3-enedioate (M00533)
